One subsystem of Path2Models BMID000000141489, a genome-scale metabolic model of Paenibacillus mucilaginosus 3016: 25 reactions and 26 genes.
The model assigns no subsystems; reactions are grouped by the KEGG pathway of their KEGG reaction, so a group may be only a fragment of its pathway. Arrows are two-way because the pipeline did not curate directions.

reaction | equation | compartment | EC | gene rule | PMID
alpha-D-Glucose 1-phosphate 1,6-phosphomutase | alpha-D-glucose 6-phosphate(2-) <=> alpha-D-glucose 1-phosphate(2-) | intracellular | 5.4.2.10, 5.4.2.2, 5.4.2.5, 5.4.2.6, 5.4.2.8 | PM3016_78 | -
UTP:alpha-D-glucose-1-phosphate uridylyltransferase | H(+) + diphosphate(3-) + UDP-D-glucose(2-) <=> H(+) + UTP (3-) + alpha-D-glucose 1-phosphate(2-) | intracellular | 2.7.7.9 | PM3016_5262 or PM3016_6363 or PM3016_835 | -
UDP-glucose:alpha-D-galactose-1-phosphate uridylyltransferase | alpha-D-galactose 1-phosphate(2-) + UDP-D-glucose(2-) <=> alpha-D-glucose 1-phosphate(2-) + UDP-alpha-D-galactose | intracellular | 2.7.7.12 | PM3016_7216 | -
UDP-glucose 4-epimerase | UDP-D-glucose(2-) <=> UDP-alpha-D-galactose | intracellular | 5.1.3.2 | PM3016_551 or PM3016_6307 or PM3016_7217 | -
UTP:alpha-D-galactose-1-phosphate uridylyltransferase | H(+) + diphosphate(3-) + UDP-alpha-D-galactose <=> H(+) + UTP (3-) + alpha-D-galactose 1-phosphate(2-) | intracellular | 2.7.7.10 | PM3016_7216 | -
ATP:D-galactose 1-phosphotransferase | H(+) + alpha-D-galactose 1-phosphate(2-) + ADP <=> ATP + D-galactopyranose | intracellular | 2.7.1.6 | PM3016_7218 | -
R03634 | raffinose + D-galactopyranose <=> stachyose + H2O | intracellular | 3.2.1.22 | PM3016_1859 or PM3016_5955 or PM3016_602 | -
Stachyose fructohydrolase | stachyose + H2O <=> beta-D-fructofuranose + manninotriose | intracellular | 3.2.1.26 | PM3016_1009 or PM3016_2269 | -
R05549 | melibiose + D-galactopyranose <=> manninotriose + H2O | intracellular | 3.2.1.22 | PM3016_1859 or PM3016_5955 or PM3016_602 | -
sucrose glucohydrolase | sucrose + H2O <=> beta-D-fructofuranose + D-glucopyranose | intracellular | 3.2.1.10, 3.2.1.20, 3.2.1.26, 3.2.1.48 | PM3016_2539 or PM3016_3327 or PM3016_2424 | -
Raffinose fructohydrolase | H2O + raffinose <=> melibiose + beta-D-fructofuranose | intracellular | 3.2.1.26 | PM3016_1009 or PM3016_2269 | -
melibiose galactohydrolase | melibiose + H2O <=> D-glucopyranose + D-galactopyranose | intracellular | 3.2.1.20, 3.2.1.22 | PM3016_1859 or PM3016_5955 or PM3016_602 | -
Raffinose galactohydrolase | H2O + raffinose <=> sucrose + D-galactopyranose | intracellular | 3.2.1.22 | PM3016_1859 or PM3016_5955 or PM3016_602 | -
Galactosylglycerol galactohydrolase | H2O + 3-beta-D-galactosyl-sn-glycerol <=> alditol + D-galactopyranose | intracellular | 3.2.1.22 | PM3016_1859 or PM3016_5955 or PM3016_602 | -
Epimelibiose galactohydrolase | H2O + Epimelibiose <=> D-mannopyranose + D-galactopyranose | intracellular | 3.2.1.22 | PM3016_1859 or PM3016_5955 or PM3016_602 | -
Melibiitol galactohydrolase | H2O + 1-O-β-D-glucopyranosyl-D-mannitol <=> D-glucitol + D-galactopyranose | intracellular | 3.2.1.22 | PM3016_1859 or PM3016_5955 or PM3016_602 | -
3-O-alpha-D-Galactosyl-1D-myo-inositol galactohydrolase | H2O + alpha-D-galactosyl-(1->3)-1D-myo-inositol <=> myo-inositol + D-galactopyranose | intracellular | 3.2.1.22 | PM3016_1859 or PM3016_5955 or PM3016_602 | -
Galactan galactohydrolase | H2O + galactan <=> galactan + D-galactopyranose | intracellular | 3.2.1.23 | PM3016_2471 or PM3016_2521 or PM3016_4629 or PM3016_6499 | -
UTP:D-Tagatose 6-phosphate 1-phosphotransferase | 2 H(+) + D-tagatose 1,6-bisphosphate + UDP <=> UTP (3-) + D-tagatofuranose 6-phosphate(2-) | intracellular | 2.7.1.11 | PM3016_1902 | -
ATP:D-tagatose-6-phosphate 1-phosphotransferase | H(+) + D-tagatose 1,6-bisphosphate + ADP <=> ATP + D-tagatofuranose 6-phosphate(2-) | intracellular | 2.7.1.11, 2.7.1.144, 2.7.1.145, 2.7.1.56 | PM3016_1902 | -
CTP:D-Tagatose 6-phosphate 1-phosphotransferase | 2 H(+) + D-tagatose 1,6-bisphosphate + CDP <=> CTP(3-) + D-tagatofuranose 6-phosphate(2-) | intracellular | 2.7.1.11 | PM3016_1902 | -
ITP:D-Tagatose 6-phosphate 1-phosphotransferase | 2 H(+) + D-tagatose 1,6-bisphosphate + IDP <=> ITP(3-) + D-tagatofuranose 6-phosphate(2-) | intracellular | 2.7.1.11 | PM3016_1902 | -
ATP:alpha-D-glucose 6-phosphotransferase | H(+) + alpha-D-glucose 6-phosphate(2-) + ADP <=> ATP + alpha-D-glucose | intracellular | 2.7.1.1, 2.7.1.2 | PM3016_1814 or PM3016_188 or PM3016_5834 | -
alpha-D-Glucose 6-phosphate phosphohydrolase | H2O + alpha-D-glucose 6-phosphate(2-) <=> phosphate + alpha-D-glucose | intracellular | 3.1.3.9 | PM3016_1814 or PM3016_188 or PM3016_5834 | -
D-Galactonate hydro-lyase | D-galactonate <=> 2-dehydro-3-deoxy-D-galactonate + H2O | intracellular | 4.2.1.6 | PM3016_3381 | -

Subsystem: Galactose metabolism